A KEGG organism pathway
Organism: Candidatus Liberibacter asiaticus gxpsy (Prokaryotes > Bacteria > Alphaproteobacteria > Liberibacter)
Genes are placed on KEGG's reference pathway by orthology. The organism may not use every step.

[Reaction sequence 1]
1. Pimeloyl-[acyl-carrier protein] => 8-Amino-7-oxononanoate. Pimeloyl-[acyl-carrier protein] + L-Alanine <=> 8-Amino-7-oxononanoate + Acyl-carrier protein + CO2 (R10124, EC 2.3.1.47). Catalysed by 8-amino-7-oxononanoate synthase: WSI_01770.
2. New starting compound: Pimeloyl-CoA => 8-Amino-7-oxononanoate. Pimeloyl-CoA + L-Alanine <=> 8-Amino-7-oxononanoate + CoA + CO2 (R03210, EC 2.3.1.47). Catalysed by 8-amino-7-oxononanoate synthase: WSI_01770.
3. 8-Amino-7-oxononanoate => 7,8-Diaminononanoate. S-Adenosyl-L-methionine + 8-Amino-7-oxononanoate <=> S-Adenosyl-4-methylthio-2-oxobutanoate + 7,8-Diaminononanoate (R03231, EC 2.6.1.62). Catalysed by adenosylmethionine---8-amino-7-oxononanoate aminotransferase: WSI_01780.
4. 7,8-Diaminononanoate => Dethiobiotin. ATP + 7,8-Diaminononanoate + CO2 <=> ADP + Orthophosphate + Dethiobiotin (R03182, EC 6.3.3.3). Catalysed by dethiobiotin synthetase: bioD (WSI_01775).
5. Dethiobiotin => Biotin. Dethiobiotin + Sulfur donor + 2 S-Adenosyl-L-methionine + 2 e- + 2 H+ <=> Biotin + 2 L-Methionine + 2 5'-Deoxyadenosine (R01078, EC 2.8.1.6). Catalysed by biotin synthase: WSI_01765.

[Reaction sequence 2 (genes listed for only part of it)]
1. Malonyl-[acyl-carrier protein] => Malonyl-[acp] methyl ester. Reaction R09543. No gene is listed for this step.
2. Malonyl-[acp] methyl ester => 3-Ketoglutaryl-[acp] methyl ester. Malonyl-[acp] methyl ester + Malonyl-[acyl-carrier protein] <=> 3-Ketoglutaryl-[acp] methyl ester + CO2 + Acyl-carrier protein (R10115, EC 2.3.1.179, 2.3.1.41). Catalysed by 3-oxoacyl-[acyl-carrier-protein] synthase I: WSI_01640; 3-oxoacyl-[acyl-carrier-protein] synthase II: WSI_03290.
3. 3-Ketoglutaryl-[acp] methyl ester => 3-Hydroxyglutaryl-[acp] methyl ester. 3-Ketoglutaryl-[acp] methyl ester + NADPH + H+ <=> 3-Hydroxyglutaryl-[acp] methyl ester + NADP+ (R10116, EC 1.1.1.100). Catalysed by 3-oxoacyl-[acyl-carrier protein] reductase: WSI_03280.
4. 3-Hydroxyglutaryl-[acp] methyl ester => Enoylglutaryl-[acp] methyl ester. 3-Hydroxyglutaryl-[acp] methyl ester <=> Enoylglutaryl-[acp] methyl ester + H2O (R10117, EC 4.2.1.59). Catalysed by 3-hydroxyacyl-[acyl-carrier-protein] dehydratase: WSI_02120.
5. Enoylglutaryl-[acp] methyl ester => Glutaryl-[acp] methyl ester. Enoylglutaryl-[acp] methyl ester + NADPH + H+ <=> Glutaryl-[acp] methyl ester + NADP+ (R10118, EC 1.3.1.10). Catalysed by enoyl-[acyl-carrier protein] reductase I: WSI_01645, WSI_05215.
6. Glutaryl-[acp] methyl ester => 3-Ketopimeloyl-[acp] methyl ester. Glutaryl-[acp] methyl ester + Malonyl-[acyl-carrier protein] <=> 3-Ketopimeloyl-[acp] methyl ester + CO2 + Acyl-carrier protein (R10119, EC 2.3.1.179, 2.3.1.41). Catalysed by 3-oxoacyl-[acyl-carrier-protein] synthase I: WSI_01640; 3-oxoacyl-[acyl-carrier-protein] synthase II: WSI_03290.
7. 3-Ketopimeloyl-[acp] methyl ester => 3-Hydroxypimeloyl-[acp] methyl ester. 3-Ketopimeloyl-[acp] methyl ester + NADPH + H+ <=> 3-Hydroxypimeloyl-[acp] methyl ester + NADP+ (R10120, EC 1.1.1.100). Catalysed by 3-oxoacyl-[acyl-carrier protein] reductase: WSI_03280.
8. 3-Hydroxypimeloyl-[acp] methyl ester => Enoylpimeloyl-[acp] methyl ester. 3-Hydroxypimeloyl-[acp] methyl ester <=> Enoylpimeloyl-[acp] methyl ester + H2O (R10121, EC 4.2.1.59). Catalysed by 3-hydroxyacyl-[acyl-carrier-protein] dehydratase: WSI_02120.
9. Enoylpimeloyl-[acp] methyl ester => Pimeloyl-[acyl-carrier protein] methyl ester. Enoylpimeloyl-[acp] methyl ester + NADPH + H+ <=> Pimeloyl-[acyl-carrier protein] methyl ester + NADP+ (R10122, EC 1.3.1.10). Catalysed by enoyl-[acyl-carrier protein] reductase I: WSI_01645, WSI_05215.
10. Pimeloyl-[acyl-carrier protein] methyl ester => Pimeloyl-[acyl-carrier protein]. Reaction R09725. No gene is listed for this step.

[Further reactions]
* 8-Amino-7-(carboxyamino)nonanoate => Dethiobiotin. 8-Amino-7-(carboxyamino)nonanoate + ATP <=> Dethiobiotin + ADP + Orthophosphate (R12934, EC 6.3.3.3). Catalysed by dethiobiotin synthetase: bioD.
* Biotin => Biotinyl-5'-AMP. ATP + Biotin <=> Diphosphate + Biotinyl-5'-AMP (R01074, EC 6.3.4.15). Catalysed by BirA family transcriptional regulator, biotin operon repressor / biotin---[acetyl-CoA-carboxylase] ligase: WSI_03670.
* Biotinyl-5'-AMP => Holo-[carboxylase]. Biotinyl-5'-AMP + Apo-[carboxylase] <=> AMP + Holo-[carboxylase] (R05145, EC 6.3.4.15). Catalysed by BirA family transcriptional regulator, biotin operon repressor / biotin---[acetyl-CoA-carboxylase] ligase: WSI_03670.

This pathway is Biotin metabolism - Candidatus Liberibacter asiaticus gxpsy.
KEGG pathway laa00780
Class: Metabolism > Metabolism of cofactors and vitamins

[Modules complete in this genome]
* Biotin biosynthesis, pimeloyl-ACP/CoA => biotin (M00123)
